asp_ana (SBRG/MetPath): Lipopolysaccharide Biosynthesis / Recycling
Organism: Escherichia coli str. K-12 substr. MG1655
71 reactions and 56 genes.

1. Enterobacterial common antigen transferase (flippase, cytoplasm to periplasm)
   Undecaprenyl-diphospho N-acetylglucosamine-N-acetylmannosaminuronate-N-acetamido-4,6-dideoxy-D-galactose [cytosol] → Undecaprenyl-diphospho N-acetylglucosamine-N-acetylmannosaminuronate-N-acetamido-4,6-dideoxy-D-galactose [periplasm]
   Genes: wzxE

2. Enterobacterial common antigen polymerase (periplasm)
   2 Undecaprenyl-diphospho N-acetylglucosamine-N-acetylmannosaminuronate-N-acetamido-4,6-dideoxy-D-galactose → (enterobacterial common antigen)x2 undecaprenyl-diphosphate + H+ + Undecaprenyl diphosphate  (periplasm)
   Genes: wzyE and wzzE

3. Enterobacterial common antigen polymerase (periplasm)
   (enterobacterial common antigen)x2 undecaprenyl-diphosphate + Undecaprenyl-diphospho N-acetylglucosamine-N-acetylmannosaminuronate-N-acetamido-4,6-dideoxy-D-galactose → (enterobacterial common antigen)x3 undecaprenyl-diphosphate + H+ + Undecaprenyl diphosphate  (periplasm)
   Genes: wzyE and wzzE

4. Enterobacterial common antigen polymerase (periplasm)
   (enterobacterial common antigen)x3 undecaprenyl-diphosphate + Undecaprenyl-diphospho N-acetylglucosamine-N-acetylmannosaminuronate-N-acetamido-4,6-dideoxy-D-galactose → (enterobacterial common antigen)x4 undecaprenyl-diphosphate + H+ + Undecaprenyl diphosphate  (periplasm)
   Genes: wzyE and wzzE

5. Enterobacterial common antigen (x4) O-antigen ligase (periplasm)
   Core oligosaccharide lipid A + (enterobacterial common antigen)x4 undecaprenyl-diphosphate → (enterobacterial common antigen)x4 core oligosaccharide lipid A + H+ + Undecaprenyl diphosphate  (periplasm)
   Genes: waaL

6. Enterobacterial common antigen (x4) core oligosaccharide lipid A transport via ABC system (periplasm to extracellular)
   ATP [cytosol] + H2O [cytosol] + (enterobacterial common antigen)x4 core oligosaccharide lipid A [periplasm] → ADP [cytosol] + H+ [cytosol] + Phosphate [cytosol] + (enterobacterial common antigen)x4 core oligosaccharide lipid A [extracellular space]
   Genes: lptA and lptB and lptC and lptF and lptG

7. Lipid A core kinase (periplasm)
   Core oligosaccharide lipid A + Undecaprenyl diphosphate → Core oligosaccharide lipid A diphosphate + Undecaprenyl phosphate  (periplasm)
   Genes: lpxT

8. Core oligosaccharide lipid A diphosphate transport via ABC system (periplasm to extracellular)
   ATP [cytosol] + H2O [cytosol] + Core oligosaccharide lipid A diphosphate [periplasm] → ADP [cytosol] + H+ [cytosol] + Phosphate [cytosol] + Core oligosaccharide lipid A diphosphate [extracellular space]
   Genes: lptA and lptB and lptC and lptF and lptG

9. Undecaprenyl phosphate transport (cytoplasm to periplasm)
   Undecaprenyl phosphate [periplasm] → Undecaprenyl phosphate [cytosol]

10. Undecaprenyl phosphate-L-Ara4FN transferase
   Undecaprenyl phosphate + Uridine 5''-diphospho-{beta}-4-deoxy-4-formamido-L-arabinose → Undecaprenyl phosphate-4-amino-4-formyl-L-arabinose + UDP  (cytosol)
   Genes: arnC

11. Undecaprenyl phosphate-L-Ara4FN formylase
   H2O + Undecaprenyl phosphate-4-amino-4-formyl-L-arabinose → Formate + Undecaprenyl phosphate-4-amino-4-deoxy-L-arabinose  (cytosol)
   Genes: arnD

12. Transport (cytoplasm to periplasm)
   Undecaprenyl phosphate-4-amino-4-deoxy-L-arabinose [cytosol] → Undecaprenyl phosphate-4-amino-4-deoxy-L-arabinose [periplasm]
   Genes: arnE and arnF

13. 4-amino-4-deoxy-L-arabinotransferase (LPS lipid A modification, periplasmic face of membrane))
   Core oligosaccharide lipid A + Undecaprenyl phosphate-4-amino-4-deoxy-L-arabinose → 4-Amino-4-deoxy-L-arabinose modified core oligosaccharide lipid A + Undecaprenyl phosphate  (periplasm)
   Genes: arnT

14. Arabinose modified core oligosaccharide lipid A transport via ABC system (periplasm to extracellular)
   ATP [cytosol] + H2O [cytosol] + 4-Amino-4-deoxy-L-arabinose modified core oligosaccharide lipid A [periplasm] → ADP [cytosol] + H+ [cytosol] + Phosphate [cytosol] + 4-Amino-4-deoxy-L-arabinose modified core oligosaccharide lipid A [extracellular space]
   Genes: lptA and lptB and lptC and lptF and lptG

15. KDO(2)-lipid IV A transport via ABC system (periplasm to extracellular)
   ATP [cytosol] + H2O [cytosol] + KDO(2)-lipid IV(A) [periplasm] → ADP [cytosol] + H+ [cytosol] + Phosphate [cytosol] + KDO(2)-lipid IV(A) [extracellular space]
   Genes: lptA and lptB and lptC and lptF and lptG

16. 3-deoxy -D-manno-octulosonic -acid 8-phosphate synthase, EC 2.5.1.55
   D-Arabinose 5-phosphate + H2O + Phosphoenolpyruvate → 3-Deoxy-D-manno-octulosonate 8-phosphate + Phosphate  (cytosol)
   Genes: kdsA

17. 3-deoxy-manno-octulosonate-8-phosphatase, EC 3.1.3.45
   H2O + 3-Deoxy-D-manno-octulosonate 8-phosphate → 3-Deoxy-D-manno-2-octulosonate + Phosphate  (cytosol)
   Genes: kdsC

18. 3-deoxy-manno-octulosonate cytidylyltransferase, EC 2.7.7.38
   CTP + 3-Deoxy-D-manno-2-octulosonate → CMP-3-deoxy-D-manno-octulosonate + Diphosphate  (cytosol)
   Genes: kdsB

19. 3-deoxy-D-manno-octulosonic acid transferase, EC 2.4.99.12
   CMP-3-deoxy-D-manno-octulosonate + 2,3,2'3'-Tetrakis(beta-hydroxymyristoyl)-D-glucosaminyl-1,6-beta-D-glucosamine 1,4'-bisphosphate → CMP + H+ + KDO-lipid IV(A)  (cytosol)
   Genes: waaA

20. 3-deoxy-D-manno-octulosonic acid transferase, EC 2.4.99.13
   CMP-3-deoxy-D-manno-octulosonate + KDO-lipid IV(A) → CMP + H+ + KDO(2)-lipid IV(A)  (cytosol)
   Genes: waaA

21. Endotoxin Synthesis (lauroyl transferase), EC 2.3.1.241
   Dodecanoyl-ACP (n-C12:0ACP) + KDO(2)-lipid IV(A) → Acyl carrier protein + KDO(2)-lipid IV(A) with laurate  (cytosol)
   Genes: lpxL

22. UDP-N-acetylglucosamine acyltransferase, EC 2.3.1.129
   (R)-3-Hydroxytetradecanoyl-[acyl-carrier protein] + UDP-N-acetyl-D-glucosamine ⇌ Acyl carrier protein + UDP-3-O-(3-hydroxytetradecanoyl)-N-acetylglucosamine  (cytosol)
   Genes: acpP and lpxA

23. UDP-3-O-acetylglucosamine deacetylase, EC 3.5.1.108
   H2O + UDP-3-O-(3-hydroxytetradecanoyl)-N-acetylglucosamine → Acetate + UDP-3-O-(3-hydroxytetradecanoyl)-D-glucosamine  (cytosol)
   Genes: lpxC

24. UDP-3-O-(3-hydroxymyristoyl)glucosamine acyltransferase, EC 2.3.1.191
   (R)-3-Hydroxytetradecanoyl-[acyl-carrier protein] + UDP-3-O-(3-hydroxytetradecanoyl)-D-glucosamine → Acyl carrier protein + H+ + UDP-2,3-bis(3-hydroxytetradecanoyl)glucosamine  (cytosol)
   Genes: lpxD

25. Lipid A disaccaride synthase, EC 2.4.1.182
   2,3-Bis(3-hydroxytetradecanoyl)-beta-D-glucosaminyl 1-phosphate + UDP-2,3-bis(3-hydroxytetradecanoyl)glucosamine → H+ + Lipid A Disaccharide + UDP  (cytosol)
   Genes: lpxB

26. Tetraacyldisaccharide 4'kinase, EC 2.7.1.130
   ATP + Lipid A Disaccharide → ADP + H+ + 2,3,2'3'-Tetrakis(beta-hydroxymyristoyl)-D-glucosaminyl-1,6-beta-D-glucosamine 1,4'-bisphosphate  (cytosol)
   Genes: lpxK

27. UDP-sugar hydrolase, EC 3.6.1.54
   H2O + UDP-2,3-bis(3-hydroxytetradecanoyl)glucosamine → 2 H+ + 2,3-Bis(3-hydroxytetradecanoyl)-beta-D-glucosaminyl 1-phosphate + UMP  (cytosol)
   Genes: lpxH

28. Endotoxin Synthesis (myristoyl transferase), EC 2.3.1.243
   KDO(2)-lipid IV(A) with laurate + Myristoyl-ACP (n-C14:0ACP) → Acyl carrier protein + KDO(2)-lipid (A)  (cytosol)
   Genes: lpxM

29. Heptosyltransferase I (LPS core synthesis), EC 2.4
   ADP-L-glycero-D-manno-heptose + KDO(2)-lipid (A) → ADP + H+ + Heptosyl-kdo2-lipidA  (cytosol)
   Genes: waaC

30. Heptosyltransferase II (LPS core synthesis), EC 2
   ADP-L-glycero-D-manno-heptose + Heptosyl-kdo2-lipidA → ADP + H+ + Heptosyl-heptosyl-kdo2-lipidA  (cytosol)
   Genes: waaF

31. LPS heptose kinase I (LPS core synthesis)
   ATP + Heptosyl-heptosyl-kdo2-lipidA → ADP + H+ + Phospho-heptosyl-heptosyl-kdo2-lipidA  (cytosol)
   Genes: waaP

32. Heptosyltransferase III (LPS core synthesis)
   ADP-L-glycero-D-manno-heptose + Phospho-heptosyl-heptosyl-kdo2-lipidA → ADP + H+ + Heptosyl-phospho-heptosyl-heptosyl-kdo2-lipidA  (cytosol)
   Genes: waaQ

33. LPS heptose kinase II (LPS core synthesis)
   ATP + Heptosyl-phospho-heptosyl-heptosyl-kdo2-lipidA → ADP + H+ + Phospho-heptosyl-phospho-heptosyl-heptosyl-kdo2-lipidA  (cytosol)
   Genes: waaY

34. 3-deoxy-D-manno-octulosonic acid transferase III (LPS core biosynthesis)
   CMP-3-deoxy-D-manno-octulosonate + Phospho-heptosyl-phospho-heptosyl-heptosyl-kdo2-lipidA → CMP + H+ + Kdo-phospho-heptosyl-phospho-heptosyl-heptosyl-kdo2-lipidA  (cytosol)
   Genes: waaZ

35. Rhamnosyltransferase I (LPS core biosynthesis)
   DTDP-L-rhamnose + Kdo-phospho-heptosyl-phospho-heptosyl-heptosyl-kdo2-lipidA → DTDP + H+ + Inner core oligosaccharide lipid A (E coli)  (cytosol)
   Genes: waaS

36. Glucosyltransferase I (LPS core synthesis)
   Inner core oligosaccharide lipid A (E coli) + UDPglucose → Glucosyl-inner core oligosaccharide lipid A + H+ + UDP  (cytosol)
   Genes: waaG

37. Galactosyltransferase I (LPS core synthesis)
   Glucosyl-inner core oligosaccharide lipid A + UDPglucose → Galactosyl-glucosyl-inner core oligosaccharide lipid A + H+ + UDP  (cytosol)
   Genes: waaB

38. Glucosyltransferase II (LPS core synthesis)
   Galactosyl-glucosyl-inner core oligosaccharide lipid A + UDPglucose → Glucosyl-galactosyl-glucosyl-inner core oligosaccharide lipid A + H+ + UDP  (cytosol)
   Genes: waaO

39. Glucosyltransferase III (LPS core synthesis)
   Glucosyl-galactosyl-glucosyl-inner core oligosaccharide lipid A + UDPglucose → Glucosyl-glucosyl-galactosyl-glucosyl-inner core oligosaccharide lipid A + H+ + UDP  (cytosol)
   Genes: waaJ

40. Heptosyltransferase IV (LPS core synthesis), EC 2.4.1.56
   ADP-L-glycero-D-manno-heptose + Glucosyl-glucosyl-galactosyl-glucosyl-inner core oligosaccharide lipid A → ADP + Core oligosaccharide lipid A + H+  (cytosol)
   Genes: waaU

41. Core oligosaccharide lipid A transport via ABC system (periplasm)
   ATP [cytosol] + Core oligosaccharide lipid A [cytosol] + H2O [cytosol] → ADP [cytosol] + H+ [cytosol] + Phosphate [cytosol] + Core oligosaccharide lipid A [periplasm]
   Genes: msbA

42. Core oligosaccharide lipid A transport via ABC system (periplasm to extracellular)
   ATP [cytosol] + H2O [cytosol] + Core oligosaccharide lipid A [periplasm] → ADP [cytosol] + H+ [cytosol] + Phosphate [cytosol] + Core oligosaccharide lipid A [extracellular space]
   Genes: lptA and lptB and lptC and lptF and lptG

43. Core oligosaccharide lipid A:hexadecanoate transferase (n-C16:0) (extracellular membrane)
   Core oligosaccharide lipid A + H+ + Hexadecanoate (n-C16:0) → H2O + Hepta-acylated core oligosaccharide lipid A (E. coli)  (extracellular space)
   Genes: pagP

44. O16 anitgen (x4) ligase (periplasm)
   Core oligosaccharide lipid A + (O16 antigen)x4 undecaprenyl diphosphate → H+ + (O16 antigen)x4 core oligosaccharide lipid A + Undecaprenyl diphosphate  (periplasm)
   Genes: waaL

45. O16 antigen (x4) core oligosaccharide lipid A transport via ABC system (periplasm to extracellular)
   ATP [cytosol] + H2O [cytosol] + (O16 antigen)x4 core oligosaccharide lipid A [periplasm] → ADP [cytosol] + H+ [cytosol] + Phosphate [cytosol] + (O16 antigen)x4 core oligosaccharide lipid A [extracellular space]
   Genes: lptA and lptB and lptC and lptF and lptG

46. Lipid A transport via ABC system (periplasm)
   ATP [cytosol] + H2O [cytosol] + KDO(2)-lipid (A) [cytosol] → ADP [cytosol] + H+ [cytosol] + Phosphate [cytosol] + KDO(2)-lipid (A) [periplasm]
   Genes: msbA

47. Lipid A transport via ABC system (periplasm to extracellular)
   ATP [cytosol] + H2O [cytosol] + KDO(2)-lipid (A) [periplasm] → ADP [cytosol] + H+ [cytosol] + Phosphate [cytosol] + KDO(2)-lipid (A) [extracellular space]
   Genes: lptA and lptB and lptC and lptF and lptG

48. Lipid A:hexadecanoate transferase (n-C16:0) (extracellular membrane)
   H+ + Hexadecanoate (n-C16:0) + KDO(2)-lipid (A) → H2O + Hepta-acylated KDO(2)-lipid (A)  (extracellular space)
   Genes: pagP

49. Phosphoethanolamine transferase (c-C16:1)
   KDO(2)-lipid (A) + Phosphatidylethanolamine (dihexadec-9enoyl, n-C16:1) → 1,2-Diacyl-sn-glycerol (dihexadec-9-enoyl, n-C16:1) + Phosphoethanolamine KDO(2)-lipid (A)  (periplasm)
   Genes: eptB

50. Phosphoethanolamine lipid A transport via ABC system (periplasm to extracellular)
   ATP [cytosol] + H2O [cytosol] + Phosphoethanolamine KDO(2)-lipid (A) [periplasm] → ADP [cytosol] + H+ [cytosol] + Phosphate [cytosol] + Phosphoethanolamine KDO(2)-lipid (A) [extracellular space]
   Genes: lptA and lptB and lptC and lptF and lptG

51. Phosphoethanolamine transferase (c-C16:1)
   KDO(2)-lipid (A) + Phosphatidylethanolamine (dioctadec-11-enoyl, n-C18:1) → 1,2-Diacyl-sn-glycerol (dioctadec-11-enoyl, n-C18:1) + Phosphoethanolamine KDO(2)-lipid (A)  (periplasm)
   Genes: eptB

52. Endotoxin Synthesis (palmitoleoyl ACP)
   Cis-hexadec-9-enoyl-[acyl-carrier protein] (n-C16:1) + KDO(2)-lipid IV(A) → Acyl carrier protein + KDO(2)-lipid IV(A) with palmitoleoyl  (cytosol)
   Genes: lpxP

53. Endotoxin Synthesis (myristoyl transferase)
   KDO(2)-lipid IV(A) with palmitoleoyl + Myristoyl-ACP (n-C14:0ACP) → Acyl carrier protein + Cold adapted KDO(2)-lipid (A)  (cytosol)
   Genes: lpxM

54. Lipid (cold) A transport via ABC system (periplasm)
   ATP [cytosol] + H2O [cytosol] + Cold adapted KDO(2)-lipid (A) [cytosol] → ADP [cytosol] + H+ [cytosol] + Phosphate [cytosol] + Cold adapted KDO(2)-lipid (A) [periplasm]
   Genes: msbA

55. Cold lipid A transport via ABC system (periplasm to extracellular)
   ATP [cytosol] + H2O [cytosol] + Cold adapted KDO(2)-lipid (A) [periplasm] → ADP [cytosol] + H+ [cytosol] + Phosphate [cytosol] + Cold adapted KDO(2)-lipid (A) [extracellular space]
   Genes: lptA and lptB and lptC and lptF and lptG

56. Rhamanosyl-N-acetylglucosamyl-undecaprenyl diphosphate O-acetyltransferase (LPS O16 antigen biosynthesis)
   Acetyl-CoA + Rhamanosyl-N-acetylglucosamyl-undecaprenyl diphosphate → O-acetyl-rhamanosyl-N-acetylglucosamyl-undecaprenyl diphosphate + CoA  (cytosol)
   Genes: wbbJ

57. Glucosyltransferase I (LPS O16 antigen biosynthesis)
   O-acetyl-rhamanosyl-N-acetylglucosamyl-undecaprenyl diphosphate + UDPglucose → Glucosyl-O-acetyl-rhamanosyl-N-acetylglucosamyl-undecaprenyl diphosphate + H+ + UDP  (cytosol)
   Genes: wbbK

58. Galactofuranosyltransferase (LPS O16 antigen biosynthesis)
   Glucosyl-O-acetyl-rhamanosyl-N-acetylglucosamyl-undecaprenyl diphosphate + UDP-D-galacto-1,4-furanose → Galactofuranosyl-glucosyl-O-acetyl-rhamanosyl-N-acetylglucosamyl-undecaprenyl diphosphate + H+ + UDP  (cytosol)
   Genes: wbbI

59. Glucosyltransferase II (LPS O16 antigen biosynthesis)
   Galactofuranosyl-glucosyl-O-acetyl-rhamanosyl-N-acetylglucosamyl-undecaprenyl diphosphate + UDPglucose → H+ + O16 antigen undecaprenyl diphosphate + UDP  (cytosol)

60. O16 antigen (flippase, cytoplasm to periplasm)
   O16 antigen undecaprenyl diphosphate [cytosol] → O16 antigen undecaprenyl diphosphate [periplasm]
   Genes: rfbX

61. O16 antigen polymerase (periplasm)
   2 O16 antigen undecaprenyl diphosphate → H+ + (O16 antigen)x2 undecaprenyl diphosphate + Undecaprenyl diphosphate  (periplasm)
   Genes: wbbH and wzzB

62. O16 antigen polymerase (periplasm)
   (O16 antigen)x2 undecaprenyl diphosphate + O16 antigen undecaprenyl diphosphate → H+ + (O16 antigen)x3 undecaprenyl diphosphate + Undecaprenyl diphosphate  (periplasm)
   Genes: wbbH and wzzB

63. O16 antigen polymerase (periplasm)
   (O16 antigen)x3 undecaprenyl diphosphate + O16 antigen undecaprenyl diphosphate → H+ + (O16 antigen)x4 undecaprenyl diphosphate + Undecaprenyl diphosphate  (periplasm)
   Genes: wbbH and wzzB

64. Sedoheptulose 7-phosphate isomerase, EC 5.3.1.28
   Sedoheptulose 7-phosphate → D-Glycero-D-manno-heptose 7-phosphate  (cytosol)
   Genes: gmhA

65. D-glycero-D-manno-heptose 7-phosphate kinase
   ATP + D-Glycero-D-manno-heptose 7-phosphate → ADP + D-Glycero-D-manno-heptose 1,7-bisphosphate + H+  (cytosol)
   Genes: hldE

66. D-glycero-D-manno-heptose 1,7-bisphosphate phosphatase
   D-Glycero-D-manno-heptose 1,7-bisphosphate + H2O → D-Glycero-D-manno-heptose 1-phosphate + Phosphate  (cytosol)
   Genes: gmhB

67. D-glycero-D-manno-hepose 1-phosphate adenyltransferase, EC 2.7.7.70
   ATP + D-Glycero-D-manno-heptose 1-phosphate + H+ → ADP-D-glycero-D-manno-heptose + Diphosphate  (cytosol)
   Genes: hldE

68. ADP-D-glycero-D-manno-heptose epimerase, EC 5.1.3.20
   ADP-D-glycero-D-manno-heptose → ADP-L-glycero-D-manno-heptose  (cytosol)
   Genes: rfaD

69. UDP-glucuronate C-4'' decarboxylase, EC 1.1.1.305
   NAD+ + UDP-D-glucuronate → CO2 + NADH + UDP-4-keto-pyranose  (cytosol)
   Genes: arnA

70. UDP-4''-ketopentose:UDP-4-amino-4-deoxy-L-arabinose aminotransferase, EC 2.6.1.87
   L-Glutamate + UDP-4-keto-pyranose ⇌ 2-Oxoglutarate + Uridine 5''-diphospho-{beta}-4-deoxy-4-amino-L-arabinose  (cytosol)
   Genes: arnB

71. UDP-L-Ara4N formyltransferase, EC 2.1.2.13
   10-Formyltetrahydrofolate + Uridine 5''-diphospho-{beta}-4-deoxy-4-amino-L-arabinose → H+ + 5,6,7,8-Tetrahydrofolate + Uridine 5''-diphospho-{beta}-4-deoxy-4-formamido-L-arabinose  (cytosol)
   Genes: arnA

Genes: lptA, lptB, lptC, lptF, lptG, rfaD, lpxT, msbA, waaL, wzyE, wzzE, wzxE, lpxL, lpxM, lpxP, waaB, waaG, waaO, waaJ, hldE, gmhB, waaP, waaY, waaC, waaF, waaQ, waaU, kdsB, kdsC, kdsA, arnT, pagP, lpxB, waaA, waaZ, wbbH, wzzB, wbbJ, rfbX, wbbI, wbbK, eptB, waaS, gmhA, lpxK, lpxD, acpP, lpxA, arnA, arnB, lpxC, arnE, arnF, arnD, arnC, lpxH